Phosphonate and phosphate metabolism in an organism or community that the file does not name
Subsystem of GCF_012271835.1 (pascalaldo/bigg_models_data), a genome-scale metabolic model of an organism or community that the file does not name. It holds 3 reactions and 4 genes.
The model file names no subsystems; reactions are grouped by the subsystem or pathway that their identifiers have in BiGG, VMH, KEGG or MetaCyc, so a group may be only a fragment of its pathway.

reaction | equation | compartment | EC | gene rule | PMID
PHHL2 | Phosphonoacetaldehyde + H2O + H+ + NAD+ → NADH + Phosphonoacetate | cytosol | - | CLOINNGCF_012271835_07530 | -
PHHL | H2O + Phosphonoacetate ⇌ Acetate + 3 H+ + Phosphate | cytosol | - | - | -
PHNO | H2O + NAD+ + Phosphonate ⇌ 3 H+ + NADH + Phosphate | cytosol | - | CLOINNGCF_012271835_14430 or CLOINNGCF_012271835_14435 or CLOINNGCF_012271835_14445 | -